Reactions with no subsystem in Leuconostoc citreum KM20
Subsystem of AGORA2 Leuconostoc citreum KM20, a genome-scale metabolic model of Leuconostoc citreum KM20, version 2.01. It holds 1 reaction.

1. bio1
   0.0030965 10-Formyltetrahydrofolate + 0.0030965 2-Demethylmenaquinone 8 + 0.0030965 5-Methyltetrahydrofolate + 0.0030965 acyl carrier protein + 0.025011 Peptidoglycan polymer (n subunits) + 0.0030965 Adenosylcobalamin + 0.42793 L-alanine + 0.0030965 S-Adenosyl-L-methionine + 0.2467 L-arginine + 0.20083 L-asparagine + 0.20083 L-aspartate + 40.1102 ATP + 0.0030965 calcium(2+) + 0.0030965 Chloride + 0.010648 cardiolipin (tetraoctadecanoyl, n-C18:0) + 0.010648 cardiolipin (14-methyl-hexadecanoyl, anteiso-C17) + 0.010648 cardiolipin (15-methyl-hexadecanoyl, iso-C17) + 0.0030965 CoA + 0.0030965 Co2+ + 0.084104 CTP + 0.0030965 Cu2+ + 0.076147 L-cysteine + 0.019579 dATP + 0.012465 dCTP + 0.012465 dGTP + DNA replication + 0.019579 dTTP + 0.0030965 FAD + 0.0030965 Fe2+ + 0.0030965 Fe3+ + 0.21909 L-glutamine + 0.21909 L-glutamate + 0.50987 Glycine + 0.001806 glycerol teichoic acid (n=45), linked, unsubstituted + 0.001806 glycerol teichoic acid (n=45), linked, D-ala substituted + 0.001806 glycerol teichoic acid (n=45), linked, glucose substituted + 0.0030965 Reduced glutathione + 0.13541 GTP + 35.5403 H2O + 0.079264 L-histidine + 0.2418 L-isoleucine + 0.0030965 potassium + 0.37539 L-leucine + 0.28544 L-lysine + 0.1278 L-methionine + 0.0030965 magnesium + 0.0030965 Mn2+ + 0.0030965 Menaquinone 8 + 0.0030965 NAD+ + 0.0030965 NADP+ + 0.010648 phosphatidylethanolamine (dioctadecanoyl, n-C18:0) + 0.010648 Phosphatidylethanolamine (14-methyl-hexadecanoyl, anteiso-C17) + 0.010648 Phosphatidylethanolamine (15-methyl-hexadecanoyl, iso-C17) + 0.010648 Phosphatidylglycerol (dioctadecanoyl, n-C18:0) + 0.010648 Phosphatidylglycerol (14-methyl-hexadecanoyl, anteiso-C17) + 0.010648 Phosphatidylglycerol (15-methyl-hexadecanoyl, iso-C17) + 0.15452 L-phenylalanine + 0.0030965 Protoheme + 0.18435 L-proline + Protein biosynthesis + 0.0030965 Putrescine + 0.0030965 Pyridoxal 5-phosphate + 0.0030965 Ubiquinone-8 + 0.0030965 Riboflavin + RNA transcription + 0.17946 L-serine + 0.0030965 Siroheme + 0.0030965 sulfate + 0.0030965 Spermidine + 0.001885 minor teichoic acid (acetylgalactosamine glucose phosphate, n=30) + 0.0030965 5,6,7,8-Tetrahydrofolate + 0.0030965 Thiamine diphosphate + 0.21107 L-threonine + 0.047202 L-tryptophan + 0.12068 L-tyrosine + 0.025011 Undecaprenyl diphosphate + 0.090832 UTP + 0.35223 L-valine + 0.0030965 Zinc => 0.025011 Peptidoglycan polymer (n-1 subunits) + 40 ADP + 0.0030965 apoprotein + Produced biomass + 0.0030965 Cobinamide + 0.0030965 5,6-Dimethylbenzimidazole + 40 H+ + 39.9969 phosphate + 0.48461 Diphosphate  (cytoplasm)